Exchange and demand reactions in Roseiflexus castenholzii DSM 13941
Subsystem of KBase model GCF_000017805.1, a genome-scale metabolic model of Roseiflexus castenholzii DSM 13941. It holds 87 reactions.

Boundary reactions, extracellular space, leaves the system: Gly-Gln; Amylotriose; BET; Gly-Cys; Choline sulfate; D-Mannitol; Ubiquinone-8; Gly-Met; Spermidine; Maltohexaose; gly-asp-L; Vitamin B12; N-Acetyl-D-glucosamine; Gly-Phe; Thyminose; Glycerol-3-phosphate; Thiamin; Phenylpropanoate; Sorbitol; Hg2+; Sucrose; Maltose; Ala-His; Ursin; Cys-Gly; H2S2O3; L-Glutamine; L-Valine; Ala-Gln; Cd2+; Cbl; L-alanylglycine; Ala-Leu; BIOT; GLUM; L-Arabinose; Pb; Arsenate; CO2; Vitamin B12r; Gly-Tyr; Carnitine; ala-L-asp-L; Gly-Leu; ala-L-glu-L; gly-glu-L; met-L-ala-L; L-Leucine; Ubiquinol-8; 4-Hydroxy-benzylalcohol; D-Ribose; Arsenite; gly-pro-L; Glycerol; Putrescine; TRHL; L-Proline; Salicin; L-Isoleucine; Dulcose; D-Mannose; L-Lactate; XAN; Choline; ala-L-Thr-L; gly-asn-L; D-Fructose.

Boundary reactions, extracellular space, both ways: Fe2+; Ca2+; O2; H+; Sulfate; Mn2+; Cl-; fe3; K+; Co2+; Phosphate; Cu2+; Zn2+; Mg; D-Glucose; NH3; Na+; H2O.

Boundary reactions, cytosol, leaves the system: Biomass; glycogen(n-1).